reduced_model_S23 (LewisLabUCSD/iCHO3K): NUCLEOTIDE METABOLISM
Organism: an organism or community that the file does not name
177 reactions and 162 genes.

reaction | equation | compartment | EC | gene rule | PMID
adenylate kinase | atp c10h12n5o13p3 + amp c10h12n5o7p <=> 2 adp c10h12n5o10p2 | cytosol | 2.7.4.3 | Cmpk1 or Ak1 or Ak5 or Ak7 or Ak8 or Ak9 or LOC100774576 | -
adenylate kinase, mitochondrial | atp c10h12n5o13p3 + amp c10h12n5o7p <=> 2 adp c10h12n5o10p2 | mitochondrion | 2.7.4.3 | Ak2 or Ak3 or LOC100774512 or Ak4 | -
adentylate kinase (GTP) | gtp c10h12n5o14p3 + amp c10h12n5o7p <=> adp c10h12n5o10p2 + gdp c10h12n5o11p2 | mitochondrion | 2.7.4.10, 2.7.4.4 | Ak3 | -
adenylate cyclase | atp c10h12n5o13p3 => diphosphate + camp c10h11n5o6p | cytosol | 4.6.1.1 | Adcy1 or Adcy2 or Adcy3 or Adcy4 or Adcy5 or Adcy6 or Adcy7 or Adcy9 or Adcy10 or LOC113837458 | -
3',5'-cyclic-nucleotide phosphodiesterase | h2o + camp c10h11n5o6p => amp c10h12n5o7p + H+ | cytosol | 3.1.4.17, 3.1.4.53 | Pde1b or Pde2a or Pde10a or Pde7b or Pde4d or Pde8b or LOC100756511 or Pde4a or Pde8a or Pde7a or Pde1a or Pde4c or Pde3a or Pde4b or Pde1c or Pde3b | -
adenosine kinase, mitochondrial | atp c10h12n5o13p3 + adenosine => H+ + adp c10h12n5o10p2 + amp c10h12n5o7p | mitochondrion | 2.7.1.20, 2.7.1.74 | - | -
adenosine kinase, nucleus | atp c10h12n5o13p3 + adenosine => H+ + adp c10h12n5o10p2 + amp c10h12n5o7p | nucleus | 2.7.1.20, 2.7.1.74 | Adk | -
ADPribose diphosphatase | h2o + adpribose c15h21n5o14p2 => amp c10h12n5o7p + 2 H+ + alpha-d-ribose 5-phosphate | cytosol | 3.6.1.13 | Nudt5 or Adprm | -
Adenosine monophosphate deaminase | amp c10h12n5o7p + H+ + h2o => ammonium + imp c10h11n4o8p | cytosol | 3.5.4.17, 3.5.4.6 | Ampd2 or Ampd1 or Ampd3 | -
adenylosuccinate synthase | l-aspartate(1-) + gtp c10h12n5o14p3 + imp c10h11n4o8p => 2 H+ + phosphate + gdp c10h12n5o11p2 + n6-(1,2-dicarboxyethyl)-amp | cytosol | 6.3.4.4 | Adss2 or Adss1 | -
adenylosuccinate lyase | n6-(1,2-dicarboxyethyl)-amp => fumarate + amp c10h12n5o7p | cytosol | - | Adsl | -
IMP dehydrogenase | h2o + NAD+ + imp c10h11n4o8p => H+ + NADH + xanthosine 5'-phosphate | cytosol | 1.1.1.205 | Impdh1 or Impdh2 | -
GMP synthase | atp c10h12n5o13p3 + h2o + l-glutamine + xanthosine 5'-phosphate => amp c10h12n5o7p + 2 H+ + diphosphate + l-glutamate(1-) + gmp c10h12n5o8p | cytosol | 6.3.5.2 | Gmps | -
guanylate kinase (GMP:ATP) | atp c10h12n5o13p3 + gmp c10h12n5o8p <=> adp c10h12n5o10p2 + gdp c10h12n5o11p2 | cytosol | 2.7.4.8 | Guk1 | -
GMP reductase | 2 H+ + NADPH + gmp c10h12n5o8p => ammonium + NADP+ + imp c10h11n4o8p | cytosol | 1.7.1.7 | Gmpr2 or Gmpr | -
5'-nucleotidase (GMP) | h2o + gmp c10h12n5o8p => phosphate + guanosine | cytosol | 3.1.3.5 | Nt5c2 or Nt5c or Nt5c1b or Nt5c1a or Nt5c3a or Nt5e | -
5'-nucleotidase (XMP) | h2o + xanthosine 5'-phosphate => phosphate + xanthosine | cytosol | 3.1.3.5 | Nt5c2 or Nt5c or Nt5c1b or Nt5c1a or Nt5c3a or Nt5e | -
purine-nucleoside phosphorylase (Xanthosine) | phosphate + xanthosine <=> alpha-d-ribose 1-phosphate + xanthine | cytosol | 2.4.2.-, 2.4.2.1 | Pnp | -
purine-nucleoside phosphorylase (Adenosine) | phosphate + adenosine <=> adenine + alpha-d-ribose 1-phosphate | cytosol | 2.4.2.1 | Pnp | -
ATP diphosphohydrolase | 2 h2o + atp c10h12n5o13p3 => 2 H+ + 2 phosphate + amp c10h12n5o7p | extracellular space | 3.6.1.5 | Entpd3 or Entpd2 or Entpd5 or Entpd1 or Entpd6 or Entpd3 | -
ATP diphosphohydrolase | h2o + adp c10h12n5o10p2 => H+ + phosphate + amp c10h12n5o7p | extracellular space | 3.1.3, 3.1.3.2, 3.6.1.15 | Entpd3 or Entpd2 or Entpd5 or Entpd1 or Entpd6 or Entpd8 | -
3',5'-bisphosphate nucleotidase | h2o + adenosine 3',5'-bismonophosphate => amp c10h12n5o7p + phosphate | cytosol | 3.1.3.7, 3.1.3.97 | Bpnt1 | -
ATPcytidine 5-phosphotransferase | atp c10h12n5o13p3 + cytidine => H+ + adp c10h12n5o10p2 + cmp c9h12n3o8p | cytosol | 2.7.1.213, 2.7.1.48 | Uck1 or Uck2 | -
cytidylate kinase (CMP) | atp c10h12n5o13p3 + cmp c9h12n3o8p <=> adp c10h12n5o10p2 + cdp c9h12n3o11p2 | cytosol | 2.7.4.14, 2.7.4.25 | Cmpk1 or Ak9 or Ak7 or Ak8 | -
cytidylate kinase (CMP,dGTP) | dgtp c10h12n5o13p3 + cmp c9h12n3o8p <=> cdp c9h12n3o11p2 + dgdp c10h12n5o10p2 | cytosol | - | Cmpk1 | -
cytidylate kinase (CMP)(GTP) | gtp c10h12n5o14p3 + cmp c9h12n3o8p <=> gdp c10h12n5o11p2 + cdp c9h12n3o11p2 | cytosol | - | Cmpk1 or Ak9 or Ak5 or Ak7 or Ak8 | -
cytidylate kinase (dCMP) | ctp c9h12n3o14p3 + dcmp c9h12n3o7p <=> cdp c9h12n3o11p2 + dcdp c9h12n3o10p2 | cytosol | - | Cmpk1 | -
cytidylate kinase (CMP,CTP) | ctp c9h12n3o14p3 + cmp c9h12n3o8p <=> 2 cdp c9h12n3o11p2 | cytosol | - | Cmpk1 | -
cytidylate kinase (CMP,UTP) | Uridine 5'-triphosphate + cmp c9h12n3o8p <=> udp c9h11n2o12p2 + cdp c9h12n3o11p2 | cytosol | - | Cmpk1 | -
cytidylate kinase (CMP,dATP) | datp c10h12n5o12p3 + cmp c9h12n3o8p <=> cdp c9h12n3o11p2 + dadp c10h12n5o9p2 | cytosol | - | Cmpk1 | -
cytidylate kinase (CMP,dCTP) | cmp c9h12n3o8p + dctp c9h12n3o13p3 <=> cdp c9h12n3o11p2 + dcdp c9h12n3o10p2 | cytosol | - | Cmpk1 | -
Polyribonucleotide Nucleotidyltransferase | 0.18 adp c10h12n5o10p2 + 0.34 gdp c10h12n5o11p2 + 0.18 udp c9h11n2o12p2 + 0.3 cdp c9h12n3o11p2 => phosphate + rna | cytosol | - | Pnpt1 | -
Exodeoxyribonuclease Iii | h2o + rna => 0.18 amp c10h12n5o7p + 0.18 ump c9h11n2o9p + 0.3 cmp c9h12n3o8p + 0.34 gmp c10h12n5o8p | cytosol | - | Rad1 or Rad9a or Trex2 or Trex1 | -
dUTP:cytidine 5-phosphotransferase | cytidine + dutp c9h11n2o14p3 <=> H+ + cmp c9h12n3o8p + dudp c9h11n2o11p2 | cytosol | - | Uck1 or Uck2 | -
nucleoside-diphosphatase (dUDP) | h2o + dudp c9h11n2o11p2 => H+ + phosphate + dump c9h11n2o8p | cytosol | 3.6.1.23 | Dtymk | -
thymidylate synthase | 5,10-methylenetetrahydrofolate + dump c9h11n2o8p => 7,8-dihydrofolate + dtmp c10h13n2o8p | cytosol | 2.1.1.45 | Tyms | -
2-deoxynucleoside 5-phosphate N-hydrolase | 2 h2o + dtmp c10h13n2o8p => d-ribitol 5-phosphate + thymine c5h6n2o2 | cytosol | - | Dnph1 | -
dTMP kinase | atp c10h12n5o13p3 + dtmp c10h13n2o8p <=> adp c10h12n5o10p2 + dtdp c10h13n2o11p2 | cytosol | 2.7.4.12, 2.7.4.13, 2.7.4.9 | Dtymk | -
nucleoside-diphosphate kinase (ATP:dTDP) | atp c10h12n5o13p3 + dtdp c10h13n2o11p2 <=> adp c10h12n5o10p2 + dttp c10h13n2o14p3 | cytosol | 2.7.4.6 | LOC100765627 or Nme7 or Nme3 or Ak9 | -
dTTP diphosphatase | h2o + dttp c10h13n2o14p3 => H+ + diphosphate + dtmp c10h13n2o8p | cytosol | - | Dctpp1 | -
uridylate kinase (dUMP) | atp c10h12n5o13p3 + dump c9h11n2o8p <=> adp c10h12n5o10p2 + dudp c9h11n2o11p2 | cytosol | - | Cmpk1 or Dtymk | -
Nucleoside-diphosphate kinase (ATP:dUDP) | atp c10h12n5o13p3 + dudp c9h11n2o11p2 <=> adp c10h12n5o10p2 + dutp c9h11n2o14p3 | cytosol | 2.7.4.6 | LOC100765627 or Nme7 or Nme3 or Ak9 | -
dUTP:uridine 5-phosphotransferase Pyrimidine metabolism EC:2.7.1.48 | dutp c9h11n2o14p3 + uridine <=> H+ + ump c9h11n2o9p + dudp c9h11n2o11p2 | cytosol | - | Uck2 or Uck1 or Uckl1 | -
UMP kinase | atp c10h12n5o13p3 + ump c9h11n2o9p <=> adp c10h12n5o10p2 + udp c9h11n2o12p2 | cytosol | 2.7.4.14, 2.7.4.22, 2.7.4.4 | Cmpk1 | -
cytidylate kinase (dCMP,UTP) | Uridine 5'-triphosphate + dcmp c9h12n3o7p <=> udp c9h11n2o12p2 + dcdp c9h12n3o10p2 | cytosol | - | Cmpk1 | -
cytidylate kinase (dCMP,dGTP) | dgtp c10h12n5o13p3 + dcmp c9h12n3o7p <=> dgdp c10h12n5o10p2 + dcdp c9h12n3o10p2 | cytosol | - | Cmpk1 | -
cytidylate kinase (dCMP,dCTP) | dctp c9h12n3o13p3 + dcmp c9h12n3o7p <=> 2 dcdp c9h12n3o10p2 | cytosol | - | Cmpk1 | -
cytidylate kinase (dCMP,dATP) | datp c10h12n5o12p3 + dcmp c9h12n3o7p <=> dadp c10h12n5o9p2 + dcdp c9h12n3o10p2 | cytosol | - | Cmpk1 | -
adenylate kinase (d form) | datp c10h12n5o12p3 + damp c10h12n5o6p <=> 2 dadp c10h12n5o9p2 | cytosol | - | Cmpk1 or Ak5 | -
deoxyadenylate kinase | atp c10h12n5o13p3 + damp c10h12n5o6p <=> adp c10h12n5o10p2 + dadp c10h12n5o9p2 | cytosol | - | Cmpk1 or Ak1 or Ak5 or Ak7 or Ak8 or Ak9 | -
deoxyadenylate kinase (GTP) | gtp c10h12n5o14p3 + damp c10h12n5o6p <=> gdp c10h12n5o11p2 + dadp c10h12n5o9p2 | cytosol | - | Cmpk1 | -
Nucleoside-diphosphate kinase (ATP:dADP) | atp c10h12n5o13p3 + dadp c10h12n5o9p2 <=> adp c10h12n5o10p2 + datp c10h12n5o12p3 | cytosol | 2.7.4.6 | LOC100765627 or Nme7 or Nme3 or Ak9 | -
dATP diphosphatase | h2o + datp c10h12n5o12p3 => H+ + diphosphate + damp c10h12n5o6p | cytosol | - | Dctpp1 | -
2-deoxynucleoside 5-phosphate N-hydrolase | 2 h2o + damp c10h12n5o6p => adenine + d-ribitol 5-phosphate | cytosol | - | Dnph1 | -
5'-nucleotidase (dAMP) | h2o + damp c10h12n5o6p => phosphate + deoxyadenosine | cytosol | 3.1.3.5, 3.1.3.89 | Nt5c2 or Nt5c or Nt5c1b or Nt5c1a or Nt5c3a or Nt5e | -
Deoxyadenosine deaminase | H+ + h2o + deoxyadenosine => ammonium + deoxyinosine | cytosol | 3.5.4.4 | Ada | -
deoxyadenosine kinase | atp c10h12n5o13p3 + deoxyadenosine => H+ + adp c10h12n5o10p2 + damp c10h12n5o6p | cytosol | 2.7.1.145, 2.7.1.74, 2.7.1.76 | Adk | -
UMP kinase (dATP) | datp c10h12n5o12p3 + ump c9h11n2o9p <=> udp c9h11n2o12p2 + dadp c10h12n5o9p2 | cytosol | - | Cmpk1 | -
nucleoside-diphosphate kinase (ATP:UDP) | atp c10h12n5o13p3 + udp c9h11n2o12p2 <=> adp c10h12n5o10p2 + Uridine 5'-triphosphate | cytosol | 2.7.4.6 | LOC100765627 or Nme7 or Nme3 or Ak9 | -
CTP synthase (NH4) | atp c10h12n5o13p3 + ammonium + Uridine 5'-triphosphate => 2 H+ + phosphate + adp c10h12n5o10p2 + ctp c9h12n3o14p3 | cytosol | 6.3.4.2 | Ctps1 or Ctps2 | -
Dna-Directed Rna Polymerase | 0.18 atp c10h12n5o13p3 + 0.34 gtp c10h12n5o14p3 + 0.3 ctp c9h12n3o14p3 + 0.18 Uridine 5'-triphosphate => diphosphate + rna | cytosol | - | LOC100766101 or Polr3b or Ripor1 or Polr2b or Polr3e or Polr1h or Polr1a or Tut7 or LOC100773010 or Polr2e or Polrmt or Polr2f or Polr2c or LOC100765719 or Polr3g or Papolg or Polr3gl or Polr1b or Polr3f or Tut4 or Polr1e or Polr2d or Polr2k or Polr3a or Tut1 or LOC100765374 or Polr2h or Tent2 or Polr2g or Polr3d or Polr1c or LOC100761930 or Nqo1 or Polr2a or Polr3c or Polr1d or Papolb | -
nucleoside-diphosphate kinase (ATP:CDP) | atp c10h12n5o13p3 + cdp c9h12n3o11p2 <=> adp c10h12n5o10p2 + ctp c9h12n3o14p3 | cytosol | 2.7.4.6 | LOC100765627 or Nme7 or Nme3 or Ak9 | -
UMP kinase (CTP) | ctp c9h12n3o14p3 + ump c9h11n2o9p <=> udp c9h11n2o12p2 + cdp c9h12n3o11p2 | cytosol | - | Cmpk1 | -
ribonucleoside-diphosphate reductase (CDP) | reduced thioredoxin + cdp c9h12n3o11p2 => h2o + oxidized thioredoxin + dcdp c9h12n3o10p2 | cytosol | 1.17.4.1 | Rrm1 and (Rrm2b or Rrm2) | -
cytidylate kinase (dCMP) | atp c10h12n5o13p3 + dcmp c9h12n3o7p <=> adp c10h12n5o10p2 + dcdp c9h12n3o10p2 | cytosol | 2.7.4.13, 2.7.4.14, 2.7.4.25 | Cmpk1 or Ak9 or Ak7 or Ak8 | -
cytidylate kinase (dCMP)(GTP) | gtp c10h12n5o14p3 + dcmp c9h12n3o7p <=> gdp c10h12n5o11p2 + dcdp c9h12n3o10p2 | cytosol | - | Cmpk1 or Ak5 or Ak7 or Ak8 | -
nucleoside-diphosphatase (dCDP) | h2o + dcdp c9h12n3o10p2 => H+ + phosphate + dcmp c9h12n3o7p | cytosol | 3.6.1.12, 3.6.1.6 | Dctpp1 | -
2-deoxynucleoside 5-phosphate N-hydrolase | 2 h2o + dcmp c9h12n3o7p => d-ribitol 5-phosphate + cytosine | cytosol | - | Dnph1 | -
nucleoside-diphosphate kinase (ATP:dCDP) | atp c10h12n5o13p3 + dcdp c9h12n3o10p2 <=> adp c10h12n5o10p2 + dctp c9h12n3o13p3 | cytosol | 2.7.4.6 | LOC100765627 or Nme7 or Nme3 or Ak9 | -
dCTP diphosphatase | h2o + dctp c9h12n3o13p3 => H+ + diphosphate + dcmp c9h12n3o7p | cytosol | - | Dctpp1 | -
UMP kinase (dCTP) | ump c9h11n2o9p + dctp c9h12n3o13p3 <=> udp c9h11n2o12p2 + dcdp c9h12n3o10p2 | cytosol | - | Cmpk1 | -
ribonucleoside-diphosphate reductase (UDP) | reduced thioredoxin + udp c9h11n2o12p2 => h2o + oxidized thioredoxin + dudp c9h11n2o11p2 | cytosol | 1.17.4.1 | Rrm1 and (Rrm2b or Rrm2) | -
thioredoxin reductase (NADPH) | H+ + NADPH + oxidized thioredoxin => NADP+ + reduced thioredoxin | cytosol | 1.6.4.5, 1.8.1.9 | Txnrd1 or Txnrd3 | -
ribonucleoside-diphosphate reductase (ADP) | adp c10h12n5o10p2 + reduced thioredoxin => h2o + oxidized thioredoxin + dadp c10h12n5o9p2 | cytosol | 1.17.4.1 | Rrm1 and (Rrm2b or Rrm2) | -
ribonucleoside-diphosphate reductase (GDP) | reduced thioredoxin + gdp c10h12n5o11p2 => h2o + oxidized thioredoxin + dgdp c10h12n5o10p2 | cytosol | 1.17.4.1 | Rrm1 and (Rrm2b or Rrm2) | -
deoxyguanylate kinase (dGMP:ATP) | atp c10h12n5o13p3 + dgmp c10h12n5o7p <=> adp c10h12n5o10p2 + dgdp c10h12n5o10p2 | cytosol | 2.7.4.12, 2.7.4.13, 2.7.4.8 | Guk1 | -
Nucleoside-diphosphate kinase (ATP:dGDP) | atp c10h12n5o13p3 + dgdp c10h12n5o10p2 <=> adp c10h12n5o10p2 + dgtp c10h12n5o13p3 | cytosol | 2.7.4.6 | LOC100765627 or Nme7 or Nme3 or Ak9 | -
UMP kinase (dGTP) | dgtp c10h12n5o13p3 + ump c9h11n2o9p <=> udp c9h11n2o12p2 + dgdp c10h12n5o10p2 | cytosol | - | Cmpk1 | -
UMP kinase (UTP) | Uridine 5'-triphosphate + ump c9h11n2o9p <=> 2 udp c9h11n2o12p2 | cytosol | - | Cmpk1 | -
UMP kinase (GTP) | gtp c10h12n5o14p3 + ump c9h11n2o9p <=> gdp c10h12n5o11p2 + udp c9h11n2o12p2 | cytosol | - | Cmpk1 | -
cytidine kinase (GTP) | gtp c10h12n5o14p3 + cytidine => H+ + gdp c10h12n5o11p2 + cmp c9h12n3o8p | cytosol | 2.7.1.213, 2.7.1.48 | Uck1 or Uck2 | -
cytidine kinase (ATP), mitochondrial | atp c10h12n5o13p3 + cytidine => H+ + adp c10h12n5o10p2 + cmp c9h12n3o8p | mitochondrion | 2.7.1.213, 2.7.1.48 | - | -
cytidylate kinase (CMP),mitochondrial | atp c10h12n5o13p3 + cmp c9h12n3o8p <=> adp c10h12n5o10p2 + cdp c9h12n3o11p2 | mitochondrion | 2.7.4.14, 2.7.4.25 | Cmpk2 | -
nucleoside-diphosphate kinase (ATP:CDP), mitochondrial | atp c10h12n5o13p3 + cdp c9h12n3o11p2 <=> adp c10h12n5o10p2 + ctp c9h12n3o14p3 | mitochondrion | 2.7.4.6 | Nme6 or Nme4 or Nme3 | -
cytidylate kinase (CMP),nuclear | atp c10h12n5o13p3 + cmp c9h12n3o8p <=> adp c10h12n5o10p2 + cdp c9h12n3o11p2 | nucleus | 2.7.4.14, 2.7.4.25 | Cmpk1 or Ak9 or Ak7 or Ak8 | -
cytidylate kinase (CMP,dGTP),nuclear | dgtp c10h12n5o13p3 + cmp c9h12n3o8p <=> cdp c9h12n3o11p2 + dgdp c10h12n5o10p2 | nucleus | - | Cmpk1 | -
cytidylate kinase (CMP),nuclear | gtp c10h12n5o14p3 + cmp c9h12n3o8p <=> cdp c9h12n3o11p2 + gdp c10h12n5o11p2 | nucleus | - | Cmpk1 or Ak9 or Ak5 or Ak8 | -
cytidylate kinase (dCMP,CTP),nuclear | ctp c9h12n3o14p3 + dcmp c9h12n3o7p <=> cdp c9h12n3o11p2 + dcdp c9h12n3o10p2 | nucleus | - | Cmpk1 | -
cytidylate kinase (CMP,CTP),nuclear | ctp c9h12n3o14p3 + cmp c9h12n3o8p <=> 2 cdp c9h12n3o11p2 | nucleus | - | Cmpk1 | -
cytidylate kinase (CMP,UTP),nuclear | Uridine 5'-triphosphate + cmp c9h12n3o8p <=> cdp c9h12n3o11p2 + udp c9h11n2o12p2 | nucleus | - | Cmpk1 | -
cytidylate kinase (CMP,dATP),nuclear | datp c10h12n5o12p3 + cmp c9h12n3o8p <=> cdp c9h12n3o11p2 + dadp c10h12n5o9p2 | nucleus | - | Cmpk1 | -
cytidylate kinase (CMP,dCTP),nuclear | dctp c9h12n3o13p3 + cmp c9h12n3o8p <=> cdp c9h12n3o11p2 + dcdp c9h12n3o10p2 | nucleus | - | Cmpk1 | -
nucleoside-diphosphate kinase (ATP:CDP),nuclear | atp c10h12n5o13p3 + cdp c9h12n3o11p2 <=> adp c10h12n5o10p2 + ctp c9h12n3o14p3 | nucleus | 2.7.4.6 | LOC100765914 or Ak9 | -
UMP kinase (CTP),nuclear | ctp c9h12n3o14p3 + ump c9h11n2o9p <=> cdp c9h12n3o11p2 + udp c9h11n2o12p2 | nucleus | - | Cmpk1 | -
cytidylate kinase (dCMP,CTP),nuclear | Uridine 5'-triphosphate + dcmp c9h12n3o7p <=> dcdp c9h12n3o10p2 + udp c9h11n2o12p2 | nucleus | - | Cmpk1 | -
cytidylate kinase (dCMP,dGTP),nuclear | dgtp c10h12n5o13p3 + dcmp c9h12n3o7p <=> dgdp c10h12n5o10p2 + dcdp c9h12n3o10p2 | nucleus | - | Cmpk1 | -
cytidylate kinase (dCMP,dCTP),nuclear | dctp c9h12n3o13p3 + dcmp c9h12n3o7p <=> 2 dcdp c9h12n3o10p2 | nucleus | - | Cmpk1 | -
cytidylate kinase (dCMP,dATP),nuclear | datp c10h12n5o12p3 + dcmp c9h12n3o7p <=> dcdp c9h12n3o10p2 + dadp c10h12n5o9p2 | nucleus | - | Cmpk1 | -
nucleoside-diphosphate kinase (ATP:dADP), nuclear | atp c10h12n5o13p3 + dadp c10h12n5o9p2 <=> datp c10h12n5o12p3 + adp c10h12n5o10p2 | nucleus | 2.7.4.6 | LOC100765914 or Ak9 | -
UMP kinase (dATP),nuclear | datp c10h12n5o12p3 + ump c9h11n2o9p <=> dadp c10h12n5o9p2 + udp c9h11n2o12p2 | nucleus | - | Cmpk1 | -
Deoxycytidine kinase, nuclear (UTP) | deoxycytidine + Uridine 5'-triphosphate <=> H+ + dcmp c9h12n3o7p + udp c9h11n2o12p2 | nucleus | 2.7.1.74 | Dck | -
cytidylate kinase (dCMP),nuclear | atp c10h12n5o13p3 + dcmp c9h12n3o7p <=> adp c10h12n5o10p2 + dcdp c9h12n3o10p2 | nucleus | 2.7.4.13, 2.7.4.14, 2.7.4.25 | Cmpk1 or Ak9 or Ak7 or Ak8 | -
cytidylate kinase (dCMP,GTP),nuclear | gtp c10h12n5o14p3 + dcmp c9h12n3o7p <=> dcdp c9h12n3o10p2 + gdp c10h12n5o11p2 | nucleus | - | Cmpk1 or Ak5 or Ak8 | -
nucleoside-diphosphate kinase (ATP:dCDP), nuclear | atp c10h12n5o13p3 + dcdp c9h12n3o10p2 <=> dctp c9h12n3o13p3 + adp c10h12n5o10p2 | nucleus | 2.7.4.6 | LOC100765914 or Ak9 | -
dCTP diphosphatase, nuclear | dctp c9h12n3o13p3 + h2o => H+ + diphosphate + dcmp c9h12n3o7p | nucleus | 3.6.1.12, 3.6.1.65, 3.6.1.9 | Dctpp1 | -
Deoxycytidine kinase, nuclear (ATP) | atp c10h12n5o13p3 + deoxycytidine <=> H+ + adp c10h12n5o10p2 + dcmp c9h12n3o7p | nucleus | 2.7.1.145, 2.7.1.213, 2.7.1.74 | Dck | -
UMP kinase (dCTP),nuclear | dctp c9h12n3o13p3 + ump c9h11n2o9p <=> dcdp c9h12n3o10p2 + udp c9h11n2o12p2 | nucleus | - | Cmpk1 | -
nucleoside-diphosphate kinase (ATP:UDP), nuclear | atp c10h12n5o13p3 + udp c9h11n2o12p2 <=> adp c10h12n5o10p2 + Uridine 5'-triphosphate | nucleus | 2.7.4.6 | LOC100765914 or Ak9 | -
UMP kinase (UTP),nuclear | ump c9h11n2o9p + Uridine 5'-triphosphate <=> 2 udp c9h11n2o12p2 | nucleus | - | Cmpk1 | -
UMP kinase (GTP),nuclear | gtp c10h12n5o14p3 + ump c9h11n2o9p <=> udp c9h11n2o12p2 + gdp c10h12n5o11p2 | nucleus | - | Cmpk1 | -
UMP kinase (dGTP),nuclear | dgtp c10h12n5o13p3 + ump c9h11n2o9p <=> dgdp c10h12n5o10p2 + udp c9h11n2o12p2 | nucleus | - | Cmpk1 | -
nucleoside-diphosphate kinase (ATP:dGDP), nuclear | atp c10h12n5o13p3 + dgdp c10h12n5o10p2 <=> dgtp c10h12n5o13p3 + adp c10h12n5o10p2 | nucleus | 2.7.4.6 | LOC100765914 or Ak9 | -
UMP kinase, nuclear | atp c10h12n5o13p3 + ump c9h11n2o9p <=> adp c10h12n5o10p2 + udp c9h11n2o12p2 | nucleus | 2.7.4.14, 2.7.4.22, 2.7.4.4 | Cmpk1 | -
Deoxyadenosine deaminase, extracellular | H+ + h2o + deoxyadenosine => ammonium + deoxyinosine | extracellular space | 3.5.4.4 | Ada | -
deoxycytidine kinase, mitochondrial | atp c10h12n5o13p3 + deoxycytidine => H+ + adp c10h12n5o10p2 + dcmp c9h12n3o7p | mitochondrion | - | Tk2 | -
cytidylate kinase (dCMP),mitochondrial | atp c10h12n5o13p3 + dcmp c9h12n3o7p <=> adp c10h12n5o10p2 + dcdp c9h12n3o10p2 | mitochondrion | 2.7.4.13, 2.7.4.14, 2.7.4.25 | Cmpk2 | -
nucleoside-diphosphate kinase (ATP:dCDP), mitochondrial | atp c10h12n5o13p3 + dcdp c9h12n3o10p2 <=> adp c10h12n5o10p2 + dctp c9h12n3o13p3 | mitochondrion | 2.7.4.6 | Nme6 or Nme4 or Nme3 | -
dCTP diphosphatase, mitochondrial | h2o + dctp c9h12n3o13p3 => H+ + diphosphate + dcmp c9h12n3o7p | mitochondrion | 3.6.1.12, 3.6.1.65, 3.6.1.9 | Dctpp1 | -
deoxyuridine kinase (ATP:Deoxyuridine) | atp c10h12n5o13p3 + deoxyuridine => H+ + adp c10h12n5o10p2 + dump c9h11n2o8p | cytosol | 2.7.1.145, 2.7.1.21 | Tk1 or Tk2 | -
guanosine kinase (mitochondrial) | atp c10h12n5o13p3 + guanosine => H+ + adp c10h12n5o10p2 + gmp(3-) | mitochondrion | 2.7.1.73 | - | -
guanylate kinase (GMP:ATP), mitochondrial | atp c10h12n5o13p3 + gmp(3-) <=> adp c10h12n5o10p2 + gdp c10h12n5o11p2 | mitochondrion | 2.7.4.8 | Guk1 | -
guanylate cyclase | gtp c10h12n5o14p3 => diphosphate + 3',5'-cyclic gmp | cytosol | 4.6.1.1, 4.6.1.2 | LOC100750501 or Npr1 or Gucy2d or LOC100755503 or Gucy2c or Npr2 or Npr3 or ((Gucy1a2 or Gucy1a1) and (Gucy1b1 or LOC100752832)) | -
3',5'-cyclic-nucleotide phosphodiesterase | h2o + 3',5'-cyclic gmp => H+ + gmp c10h12n5o8p | cytosol | 3.1.4.17, 3.1.4.35 | Pde1b or Pde2a or Pde10a or Pde5a or LOC100756511 or Pde9a or Pde1a or Pde3a or Pde1c or Pde3b or (((Pde6b and Pde6a) or Pde6c) and Pde6g and Pde6d) | -
Nucleoside-Triphosphate Diphosphatase | h2o + atp c10h12n5o13p3 => H+ + amp c10h12n5o7p + diphosphate | mitochondrion | - | Itpa | -
Exodeoxyribonuclease Iii | h2o + DNA => 0.2 dgmp c10h12n5o7p + 0.3 dtmp c10h13n2o8p + 0.3 damp c10h12n5o6p + 0.2 dcmp c9h12n3o7p | cytosol | - | Rad1 or Rad9a or Trex2 or Trex1 | -
2-deoxynucleoside 5-phosphate N-hydrolase | 2 h2o + dgmp c10h12n5o7p => d-ribitol 5-phosphate + guanine | cytosol | - | Dnph1 | -
5'-nucleotidase (dGMP) | h2o + dgmp c10h12n5o7p => phosphate + deoxyguanosine | cytosol | 3.1.3.5, 3.1.3.89 | Nt5c2 or Nt5c or Nt5c1b or Nt5c1a or Nt5c3a or Nt5e | -
Inosine diphosphate phosphatase - EC 3.6.1.64 | h2o + didp; 2'-deoxyinosine-5'-diphosphate(3-) <=> H+ + phosphate + dimp c10h12n4o7p | cytosol | - | Nudt16 or LOC100769259 | -
insosine kinase, mitochondrial | atp c10h12n5o13p3 + inosine => H+ + adp c10h12n5o10p2 + IMP | mitochondrion | 2.7.1.73 | - | -
nucleoside-diphosphatase (IDP), extracellular | h2o + idp c10h11n4o11p2 => H+ + phosphate + imp c10h11n4o8p | extracellular space | 3.6.1.5, 3.6.1.6, 3.6.1.64 | Cant1 or Entpd1 or Entpd8 or Entpd3 | -
nucleoside-diphosphatase (GDP), extracellular | h2o + gdp c10h12n5o11p2 => H+ + phosphate + gmp c10h12n5o8p | extracellular space | 3.6.1.42, 3.6.1.5, 3.6.1.6 | Cant1 or Entpd1 or Entpd8 or Entpd3 | -
5'-nucleotidase (GMP), extracellular | h2o + gmp c10h12n5o8p => phosphate + guanosine | extracellular space | 3.1.3.5 | Nt5e or Nt5c | -
nucleoside-diphosphatase (GDP), Golgi apparatus | gdp c10h12n5o11p2 + h2o => H+ + gmp c10h12n5o8p + phosphate | Golgi apparatus | 3.6.1.42, 3.6.1.5, 3.6.1.6 | Entpd4 | -
nucleoside-diphosphatase (UDP), endoplasmic reticulum | h2o + udp c9h11n2o12p2 => H+ + phosphate + ump c9h11n2o9p | endoplasmic reticulum | 3.1.3.2, 3.6.1.5, 3.6.1.6 | Entpd4 or Cant1 or Entpd5 | -
nucleoside-diphosphatase (UDP), Golgi apparatus | udp c9h11n2o12p2 + h2o => H+ + phosphate + ump c9h11n2o9p | Golgi apparatus | 3.1.3.2, 3.6.1.5, 3.6.1.6 | Entpd4 | -
nucleoside-diphosphatase (UTP), extracellular | h2o + Uridine 5'-triphosphate => H+ + phosphate + udp c9h11n2o12p2 | extracellular space | 3.1.3.2, 3.6.1.15, 3.6.1.39 | Cant1 or Entpd1 or Entpd8 or Entpd3 | -
nucleoside-diphosphatase (UDP), extracellular | h2o + udp c9h11n2o12p2 => H+ + phosphate + ump c9h11n2o9p | extracellular space | 3.1.3.2, 3.6.1.5, 3.6.1.6 | Cant1 or Entpd1 or Entpd8 or Entpd3 | -
nucleoside-diphosphate kinase (ATP:GDP) | atp c10h12n5o13p3 + gdp c10h12n5o11p2 <=> adp c10h12n5o10p2 + gtp c10h12n5o14p3 | cytosol | 2.7.4.6 | LOC100765627 or Nme7 or Nme3 or Ak9 | -
nucleoside-diphosphate kinase (ATP:dIDP) | atp c10h12n5o13p3 + didp; 2'-deoxyinosine-5'-diphosphate(3-) <=> adp c10h12n5o10p2 + ditp(4-) | cytosol | 2.7.4.6 | LOC100765627 or Nme7 or Nme3 or Ak9 | -
Nucleoside triphosphate pyrophosphorylase (ditp) | h2o + ditp(4-) => H+ + diphosphate + dimp c10h12n4o7p | cytosol | 3.6.1.-, 3.6.1.66 | Itpa | -
nucleoside-diphosphate kinase (ATP:dIDP), mitochondrial | atp c10h12n5o13p3 + didp; 2'-deoxyinosine-5'-diphosphate(3-) <=> adp c10h12n5o10p2 + ditp(4-) | mitochondrion | 2.7.4.6 | Nme6 or Nme4 or Nme3 | -
nucleoside-diphosphate kinase (ATP:dIDP), nuclear | atp c10h12n5o13p3 + didp; 2'-deoxyinosine-5'-diphosphate(3-) <=> adp c10h12n5o10p2 + ditp(4-) | nucleus | 2.7.4.6 | LOC100765914 or Ak9 | -
nucleoside-diphosphate kinase (ATP:GDP), mitochondrial | atp c10h12n5o13p3 + gdp c10h12n5o11p2 <=> adp c10h12n5o10p2 + gtp c10h12n5o14p3 | mitochondrion | 2.7.4.6 | Nme6 or Nme4 or Nme3 | -
nucleoside-diphosphate kinase (ATP:GDP), nuclear | atp c10h12n5o13p3 + gdp c10h12n5o11p2 <=> adp c10h12n5o10p2 + gtp c10h12n5o14p3 | nucleus | 2.7.4.6 | LOC100765914 or Ak9 | -
nucleoside-diphosphate kinase (ATP:UDP), mitochondrial | atp c10h12n5o13p3 + UDP <=> adp c10h12n5o10p2 + Uridine 5'-triphosphate | mitochondrion | 2.7.4.6 | Nme6 or Nme4 or Nme3 | -
nucleoside-diphosphate kinase (ATP:dTDP), mitochondrial | atp c10h12n5o13p3 + dtdp c10h13n2o11p2 <=> adp c10h12n5o10p2 + dttp c10h13n2o14p3 | mitochondrion | 2.7.4.6 | Nme6 or Nme4 or Nme3 | -
dTTP diphosphatase, mitochondrial | h2o + dttp c10h13n2o14p3 => H+ + diphosphate + dtmp c10h13n2o8p | mitochondrion | 3.6.1.19, 3.6.1.9 | Dctpp1 | -
nucleoside-diphosphate kinase (ATP:dTDP), nuclear | atp c10h12n5o13p3 + dtdp c10h13n2o11p2 <=> dttp c10h13n2o14p3 + adp c10h12n5o10p2 | nucleus | 2.7.4.6 | LOC100765914 or Ak9 | -
dTTP diphosphatase, nuclear | dttp c10h13n2o14p3 + h2o => H+ + diphosphate + DTMP | nucleus | 3.6.1.19, 3.6.1.9 | Dctpp1 | -
nucleoside-diphosphate kinase (ATP:dGDP), mitochondrial | atp c10h12n5o13p3 + dgdp c10h12n5o10p2 <=> adp c10h12n5o10p2 + dgtp c10h12n5o13p3 | mitochondrion | 2.7.4.6 | Nme6 or Nme4 or Nme3 | -
nucleoside-diphosphate kinase (ATP:dUDP), nuclear | atp c10h12n5o13p3 + dudp c9h11n2o11p2 <=> adp c10h12n5o10p2 + dutp c9h11n2o14p3 | nucleus | 2.7.4.6 | LOC100765914 or Ak9 | -
dUTP diphosphatase, nuclear | h2o + dutp c9h11n2o14p3 => H+ + diphosphate + dump c9h11n2o8p | nucleus | 3.6.1.-, 3.6.1.23, 3.6.1.9 | Dut | -
nucleoside-diphosphate kinase (ATP:dADP), mitochondrial | atp c10h12n5o13p3 + dadp c10h12n5o9p2 <=> adp c10h12n5o10p2 + datp c10h12n5o12p3 | mitochondrion | 2.7.4.6 | Nme6 or Nme4 or Nme3 | -
nucleoside-diphosphate kinase (ATP:IDP), mitochondrial | atp c10h12n5o13p3 + idp(3-) <=> adp c10h12n5o10p2 + itp(3-) | mitochondrion | 2.7.4.6 | Nme6 or Nme4 or Nme3 | -
nucleoside-diphosphate kinase (ATP:IDP), nuclear | atp c10h12n5o13p3 + idp c10h11n4o11p2 <=> adp c10h12n5o10p2 + itp c10h11n4o14p3 | nucleus | 2.7.4.6 | LOC100765914 or Ak9 | -
5'-nucleotidase (UMP), mitochondrial | h2o + ump(2-) => phosphate + uridine | mitochondrion | 3.1.3.5 | Nt5m | -
5'-nucleotidase (CMP), extracellular | h2o + cmp c9h12n3o8p => cytidine + phosphate | extracellular space | 3.1.3.5, 3.1.3.91 | Nt5e or Nt5c | -
5'-nucleotidase (AMP) | amp c10h12n5o7p + h2o => phosphate + adenosine | cytosol | 3.1.3.5 | Nt5c2 or Nt5c1b or Nt5c or Nt5c1a or Nt5c3a | -
adenosine kinase | atp c10h12n5o13p3 + adenosine => amp c10h12n5o7p + H+ + adp c10h12n5o10p2 | cytosol | 2.7.1.20, 2.7.1.74 | Adk | -
5'-nucleotidase (AMP), extracellular | h2o + amp c10h12n5o7p => adenosine + phosphate | extracellular space | 3.1.3.5 | Nt5e or Nt5c | -
nucleoside-triphosphatase (GTP) | h2o + gtp c10h12n5o14p3 => H+ + phosphate + gdp c10h12n5o11p2 | extracellular space | 3.6.1.15, 3.6.1.5, 3.6.5.1 | Cant1 or Entpd1 or Entpd8 or Entpd3 or Ntpcr | -
sulfate adenylyltransferase | atp c10h12n5o13p3 + H+ + sulfate => diphosphate + adenosine 5'-phosphosulfate | cytosol | 2.7.7.4 | Papss2 or LOC100762413 | -
adenylyl-sulfate kinase | atp c10h12n5o13p3 + adenosine 5'-phosphosulfate => H+ + adp c10h12n5o10p2 + 3'-phosphoadenosine 5'-phosphosulfate; (2r,3s,4r,5r)-5-(6-amino-9h-purin-9-yl)-4-hydroxy-2-({[(sulfonatooxy)phosphinato]oxy}methyl)oxolan-3-yl phosphate | cytosol | 2.7.1.25 | Papss2 or LOC100762413 | -
3',5'-bisphosphate nucleotidase (paps) | h2o + 3'-phosphoadenosine 5'-phosphosulfate; (2r,3s,4r,5r)-5-(6-amino-9h-purin-9-yl)-4-hydroxy-2-({[(sulfonatooxy)phosphinato]oxy}methyl)oxolan-3-yl phosphate => phosphate + adenosine 5'-phosphosulfate | cytosol | 3.1.3.7 | Bpnt1 | -
sulfate adenylyltransferase, nuclear | H+ + atp c10h12n5o13p3 + sulfate => diphosphate + 5'-adenylyl sulfate(2-) | nucleus | 2.7.7.4 | LOC100762413 or Papss2 | -
adenylyl-sulfate kinase, nuclear | atp c10h12n5o13p3 + 5'-adenylyl sulfate(2-) => H+ + adp c10h12n5o10p2 + 3'-phosphoadenosine 5'-phosphosulfate; (2r,3s,4r,5r)-5-(6-amino-9h-purin-9-yl)-4-hydroxy-2-({[(sulfonatooxy)phosphinato]oxy}methyl)oxolan-3-yl phosphate | nucleus | 2.7.1.25 | LOC100762413 or Papss2 | -
thymidine kinase (ATP:thymidine) | atp c10h12n5o13p3 + thymidine c10h14n2o5 => H+ + adp c10h12n5o10p2 + dtmp c10h13n2o8p | cytosol | 2.7.1.145, 2.7.1.21 | Tk2 or Tk1 | -
thymidine kinase (ATP:thymidine) | atp c10h12n5o13p3 + thymidine c10h14n2o5 => H+ + adp c10h12n5o10p2 + dtmp c10h13n2o8p | mitochondrion | 2.7.1.145, 2.7.1.21 | Tk2 | -
UDP-D-glucuronate decarboxylase, Golgi apparatus | H+ + udp-d-glucuronate => udp-d-xylose + co2 | Golgi apparatus | 4.1.1.35 | Uxs1 | -
UMP Kinase, mitochondrial | atp c10h12n5o13p3 + ump(2-) <=> adp c10h12n5o10p2 + UDP | mitochondrion | 2.7.4.14, 2.7.4.22, 2.7.4.4 | Cmpk2 | -
deoxyuridine kinase (ATP:Deoxyuridine), mitochondrial | atp c10h12n5o13p3 + deoxyuridine => H+ + adp c10h12n5o10p2 + dump c9h11n2o8p | mitochondrion | 2.7.1.145, 2.7.1.21 | Tk2 | -
5'-nucleotidase (dUMP),mitochondrial | h2o + dump c9h11n2o8p => phosphate + deoxyuridine | mitochondrion | 3.1.3.5, 3.1.3.89 | Nt5m | -
uridylate kinase (dUMP), mitochondrial | atp c10h12n5o13p3 + dump c9h11n2o8p <=> adp c10h12n5o10p2 + dudp c9h11n2o11p2 | mitochondrion | 2.7.4.13, 2.7.4.4, 2.7.4.9 | Cmpk2 or Dtymk | -
nucleoside-diphosphate kinase (ATP:dUDP), mitochondrial | atp c10h12n5o13p3 + dudp c9h11n2o11p2 <=> adp c10h12n5o10p2 + dutp c9h11n2o14p3 | mitochondrion | 2.7.4.6 | Nme6 or Nme4 or Nme3 | -
dUTP diphosphatase | h2o + dutp c9h11n2o14p3 => H+ + diphosphate + dump c9h11n2o8p | mitochondrion | 3.6.1.-, 3.6.1.23, 3.6.1.9 | Dut or Itpa | -
nucleoside-diphosphate kinase (ATP:IDP) | atp c10h12n5o13p3 + idp c10h11n4o11p2 <=> adp c10h12n5o10p2 + itp c10h11n4o14p3 | cytosol | 2.7.4.6 | LOC100765627 or Nme7 or Nme3 or Ak9 | -
uridine kinase (ITP:Uridine) | itp c10h11n4o14p3 + uridine => H+ + idp c10h11n4o11p2 + ump c9h11n2o9p | cytosol | 2.7.1.48 | Uck1 or Uck2 | -

Genes: Cmpk1, Ak1, Ak5, Ak7, Ak8, Ak9, LOC100774576, Ak2, Ak3, LOC100774512, Ak4, Adcy1, Adcy2, Adcy3, Adcy4, Adcy5, Adcy6, Adcy7, Adcy9, Adcy10, LOC113837458, Adk, Nudt5, Adprm, Papss2, LOC100762413, Adsl, Adss2, Adss1, Ampd2, Ampd1, Ampd3, Entpd3, Entpd2, Entpd5, Entpd1, Entpd6, Entpd8, Bpnt1, Ctps1, Ctps2, Uck1, Uck2, Cmpk2, Ada, Dctpp1, Tk2, Dck, Guk1, Dnph1, Dtymk, Tk1, Dut, Itpa, Gmpr2, Gmpr, Gmps, LOC100750501, Npr1, Gucy2d, LOC100755503, Gucy2c, Npr2, Npr3, Gucy1a2, Gucy1a1, Gucy1b1, LOC100752832, LOC100766101, Polr3b, Ripor1, Polr2b, Polr3e, Polr1h, Polr1a, Tut7, LOC100773010, Polr2e, Polrmt, Polr2f, Polr2c, LOC100765719, Polr3g, Papolg, Polr3gl, Polr1b, Polr3f, Tut4, Polr1e, Polr2d, Polr2k, Polr3a, Tut1, LOC100765374, Polr2h, Tent2, Polr2g, Polr3d, Polr1c, LOC100761930, Nqo1, Polr2a, Polr3c, Polr1d, Papolb, Pnpt1, Rad1, Rad9a, Trex2, Trex1, Impdh1, Impdh2, Nudt16, LOC100769259, Cant1, Entpd4, LOC100765627, Nme7, Nme3, Nme6, Nme4, LOC100765914, Nt5c2, Nt5c, Nt5c1b, Nt5c1a, Nt5c3a, Nt5e, Nt5m, Ntpcr, Pde1b, Pde2a, Pde10a, Pde7b, Pde4d, Pde8b, LOC100756511, Pde4a, Pde8a, Pde7a, Pde1a, Pde4c, Pde3a, Pde4b, Pde1c, Pde3b, Pde5a, Pde9a, Pde6b, Pde6a, Pde6c, Pde6g, Pde6d, Pnp, Uckl1, Rrm1, Rrm2b, Rrm2, Tyms, Txnrd1, Txnrd3, Uxs1